lane122s000606_bin.1.o (franciscozorrilla/soil_auxo), a genome-scale metabolic model of an organism or community that the file does not name: subsystems with one or two reactions
The model file names no subsystems; reactions are grouped by the subsystem or pathway that their identifiers have in BiGG, VMH, KEGG or MetaCyc, so a group may be only a fragment of its pathway.

- 2-Dehydropantoate ⇌ 3-Methyl-2-oxobutanoate + Formaldehyde in the cytosol. 2-dehydropantoate formaldehyde-lyase (3-methyl-2-oxobutanoate-forming) (EC 2.1.2.11, 4.1.2.12), no gene assigned.
Subsystem: Pantothenate and CoA biosynthesis

- (S)-3-Methyl-2-oxopentanoate + H+ → 2 methylbutyraldehyde + CO2 in the cytosol. 3 Methyl 2 oxopentanoate decarboxylase (EC 4.1.1.72), encoded by k141_193004_flag_1_multi_2_0000_len_1842_2.
Subsystem: Complex Alcohol Metabolism

- 3-Oxoadipate + Succinyl-CoA → 3-Oxoadipyl-CoA + Succinate in the cytosol. 3-oxoadipate CoA-transferase (EC 2.8.3.6), no gene assigned.
Subsystem: Aromatic Compounds Degradation, B Ketoadipate pathway

- Coenzyme A + 3-Oxoadipyl-CoA → Acetyl-CoA + Succinyl-CoA in the cytosol. 3-oxoadipyl-CoA thiolase (EC 2.3.1.16, 2.3.1.174), encoded by k141_137497_flag_0_multi_2_9841_len_1651_2.
Subsystem: Benzoate degradation

- 4-Aminobutanal + H2O + Nicotinamide adenine dinucleotide phosphate ⇌ 4-Aminobutanoate + 2 H+ + Nicotinamide adenine dinucleotide phosphate - reduced in the cytosol. 4-Aminobutyraldehyde:NAD+ oxidoreductase (EC 1.2.1.3), no gene assigned.
Subsystem: Urea cycle and metabolism of amino groups

- N-Acetyl-D-glucosamine 6-phosphate ⇌ N-Acetyl-D-glucosamine 1-phosphate in the cytosol. Phosphoacetylglucosamine mutase (EC 5.4.2.3), no gene assigned.
Subsystem: Aminosugars metabolism

- Acetate + ATP + Coenzyme A → Acetyl-CoA + AMP + Diphosphate in the cytosol. Acetyl-CoA synthetase, no gene assigned.
Subsystem: Energy Production and Conversion

- R Acetoin + Coenzyme A + Nicotinamide adenine dinucleotide → Acetaldehyde + Acetyl-CoA + H+ + Nicotinamide adenine dinucleotide - reduced in the cytosol. Acetoin dehydrogenase, encoded by k141_505800_flag_1_multi_4_0000_len_2531_1.
Subsystem: Alternate Carbon, Butanediol Metabolism

- Adenosyl cobinamide + H2O ⇌ Adenosyl-cobyric acid + 1-Aminopropan-2-ol in the cytosol. MNXR85327 (EC 3.5.1.90), encoded by k141_256056_flag_1_multi_3_0000_len_2590_1.
Subsystem: Vitamins & Cofactor Biosynthesis

- 5-amino-1-(5-phospho-D-ribosyl)imidazole + H2O → 4-Amino-5-hydroxymethyl-2-methylpyrimidine + Glycolaldehyde + 0.5 O2 + Phosphate in the cytosol. 4 amino 5 hydroxymethyl 2 methylpyrimidine synthetase, encoded by k141_272349_flag_1_multi_2_0000_len_3172_4.
Subsystem: Coenzymes and prosthetic groups

- 5-amino-1-(5-phospho-D-ribosyl)imidazole + CO2 ⇌ 5-amino-1-(5-phospho-D-ribosyl)imidazole-4-carboxylate + H+ in the cytosol. Phosphoribosylaminoimidazole carboxylase (EC 4.1.1.21), no gene assigned.
Subsystem: IMP Biosynthesis

- D-Glyceraldehyde + H+ + Nicotinamide adenine dinucleotide phosphate - reduced ⇌ Glycerol + Nicotinamide adenine dinucleotide phosphate in the cytosol. Alcohol dehydrogenase  glycerol  NADP (EC 1.1.1.2, 1.1.1.21, 1.1.1.372, 1.1.1.72), encoded by k141_573080_flag_1_multi_2_0000_len_2366_1.
Subsystem: Glycerolipid metabolism

- Aminoacetaldehyde + H2O + Nicotinamide adenine dinucleotide ⇌ Glycine + 2 H+ + Nicotinamide adenine dinucleotide - reduced in the cytosol. Aminoacetaldehyde oxidation, no gene assigned.
- Adenosine 5'-phosphosulfate + Reduced thioredoxin → AMP + 2 H+ + Sulfite + Oxidized thioredoxin in the cytosol. Adenosine 5'-phosphosulfate reductase; (EC 1.8.4.10), encoded by k141_516452_flag_0_multi_3_0000_len_7377_8.
Subsystem: Sulfur metabolism

- Allantoin [extracellular space] + H+ [extracellular space] → Allantoin [cytosol] + H+ [cytosol]. Allantoin transport in via proton symport, no gene assigned.
Subsystem: Purine metabolism

- Beta-Alanine + Pyruvate ⇌ L-Alanine + Malonate semialdehyde in the cytosol. B alanine pyruvate aminotransferase (EC 2.6.1.18), no gene assigned.
Subsystem: beta-Alanine metabolism

- L-Arabinose + H+ + Nicotinamide adenine dinucleotide phosphate - reduced ⇌ L Arabinitol + Nicotinamide adenine dinucleotide phosphate in the cytosol. Arabinose reductase (EC 1.1.1.2, 1.1.1.21), encoded by k141_709371_flag_1_multi_3_0000_len_1626_2.
- 2-Inosose + ATP → ADP + Dihydroxyacetone phosphate + 2 H+ + Malonate semialdehyde in the cytosol. Inositol catabolic reactions  lumped, no gene assigned.
Subsystem: Carbohydrates and related molecules

- L-Arginine [extracellular space] + ATP [cytosol] + H2O [cytosol] → ADP [cytosol] + L-Arginine [cytosol] + H+ [cytosol] + Phosphate [cytosol]. L-arginine transport via ABC system (EC 3.6.3.21), encoded by k141_113993_flag_1_multi_4_0000_len_4937_2.
- ATP [cytosol] + H2O [cytosol] + L-Threonine [extracellular space] → ADP [cytosol] + H+ [cytosol] + Phosphate [cytosol] + L-Threonine [cytosol]. L-threonine transport via ABC system, encoded by k141_102629_flag_1_multi_3_0000_len_4815_8 and k141_109201_flag_1_multi_4_0000_len_1732_1 and k141_504320_flag_1_multi_2_0000_len_2327_2.
Subsystem: ATP-driven transport

- L-Arogenate + Nicotinamide adenine dinucleotide → CO2 + H+ + Nicotinamide adenine dinucleotide - reduced + L-Tyrosine in the cytosol. ARNO, no gene assigned.
Subsystem: Phenylalanine, tyrosine and tryptophan biosynthesis

- Cellobiose + H2O ⇌ 2 D-Glucose in the cytosol. Beta-glucosidase (EC 3.2.1.21, 3.2.1.74), no gene assigned.
Subsystem: Starch and sucrose metabolism

- Chorismate [extracellular space] + H+ [extracellular space] → Chorismate [cytosol] + H+ [cytosol]. Chorismate transport inout via proton symport, no gene assigned.
Subsystem: Secondary transporters

- 2 H+ [cytosol] + Menaquinol 7 [cytosol] + 0.5 O2 [cytosol] → H2O [cytosol] + 2 H+ [extracellular space] + Menaquinone 7 [cytosol]. Menaquinol oxidase  71 protons, no gene assigned.
- H+ + Menaquinone 7 + Nicotinamide adenine dinucleotide - reduced → Menaquinol 7 + Nicotinamide adenine dinucleotide in the cytosol. NADH dehydrogenase  Menaquinone 7  no proton, encoded by k141_426841_flag_1_multi_2_0000_len_1938_1.
Subsystem: Membrane bioenergetics

- Flavin adenine dinucleotide oxidized + H2O + D-Methionine → 2-keto-4-methylthiobutyrate + Flavin adenine dinucleotide reduced + Ammonium in the cytosol. D Amino acid dehydrogenase  D met, no gene assigned.
Subsystem: Alternate Carbon and Nitrogen source, D Amino acids Metabolism

- Dihydroneopterin → 2 Amino 4 hydroxy 6 hydroxymethyl 7 8 dihydropteridine + Glycolaldehyde in the cytosol. Dihydroneopterin aldolase, encoded by k141_135025_flag_1_multi_1_0000_len_1662_1 or k141_682542_flag_1_multi_3_0000_len_1639_2.
Subsystem: Folate biosynthesis

- GTP + 3 H2O → 2 5 Diamino 6 hydroxy 4 5 phosphoribosylamino pyrimidine + Formate + 2 H+ + Diphosphate in the cytosol. GTP cyclohydrolase II, no gene assigned.
- 2 5 Diamino 6 hydroxy 4 5 phosphoribosylamino pyrimidine + H2O + H+ → 5-Amino-6-(5'-phosphoribosylamino)uracil + Ammonium in the cytosol. Diaminohydroxyphosphoribosylaminopyrimidine deaminase, encoded by k141_233576_flag_1_multi_2_0000_len_1932_1.
Subsystem: Riboflavin metabolism

- 2,5-diketo-D-gluconate + H+ + Nicotinamide adenine dinucleotide phosphate - reduced → 2-Dehydro-D-gluconate + Nicotinamide adenine dinucleotide phosphate in the cytosol. 2 5 diketo D gluconate reductase, no gene assigned.
Subsystem: Alternate Carbon, Ascorbate and Aldarate Metabolism

- DTTP + Uridine → DTDP + H+ + UMP in the cytosol. DTTP:uridine 5'-phosphotransferase (EC 2.7.1.48), no gene assigned.
Subsystem: Pyrimidine metabolism

- Formate + Nicotinamide adenine dinucleotide → CO2 + Nicotinamide adenine dinucleotide - reduced in the cytosol. Formate dehydrogenase (EC 1.2.1.2), encoded by k141_358656_flag_1_multi_3_0000_len_2139_5.
Subsystem: Methane metabolism

- Iron (Fe3+) + Pyoverdine P putida specific ⇌ Ferrypyoverdine P putida KT2440 specific in the extracellular space. Ferripyoverdine complex formation  P putida KT2440 specific, spontaneous (no gene).
Subsystem: Iron uptake and metabolism

- D-Gluconate [periplasm] + Ubiquinone-8 [cytosol] ⇌ 2-Dehydro-D-gluconate [periplasm] + Ubiquinol-8 [cytosol]. Gluconate 2 dehydrogenase  periplasm, no gene assigned.
- Coenzyme A + FMN C17H19N4O9P + H+ + Pyruvate → Acetyl-CoA + CO2 + Reduced FMN in the cytosol. PDH2, encoded by k141_610364_flag_1_multi_2_0000_len_2107_2.
Subsystem: Glycolysis

- S Aminomethyldihydrolipoylprotein CH6NS2X + 5,6,7,8-Tetrahydrofolate → Dihydrolipolprotein H2S2X + 5,10-Methylenetetrahydrofolate + Ammonium in the cytosol. Glycine cleavage complex (EC 2.1.2.10), encoded by k141_435827_flag_0_multi_1_9928_len_1805_2.
Subsystem: One carbon pool by folate

- Glutaryl-CoA mitochondria ⇌ Crotonoyl-CoA + CO2 + H+ in the cytosol. GCDH, no gene assigned.
Subsystem: Lysine degradation

- Adenosyl cobinamide + GTP ⇌ Adenosyl cobinamide phosphate + GDP + H+ in the cytosol. GDOCBIK, no gene assigned.
Subsystem: Vitamin B12 and protoheme metabolism

- ATP + Coenzyme A + Glutarate → ADP + Glutaryl-CoA mitochondria + Phosphate in the cytosol. Glutaryl-CoA synthetase (EC 6.2.1.6), encoded by k141_123066_flag_1_multi_2_0000_len_2644_2.
Subsystem: Lysine metabolism

- Glyoxylate + H+ + Nicotinamide adenine dinucleotide - reduced → Glycolate + Nicotinamide adenine dinucleotide in the cytosol. Glycolate dehydrogenase (NAD) (EC 1.1.1.26, 1.1.1.29, 1.1.1.79), encoded by k141_102087_flag_1_multi_2_0000_len_2185_3 or k141_307966_flag_1_multi_4_0000_len_5067_4.
- Glyoxylate + H+ + Nicotinamide adenine dinucleotide phosphate - reduced → Glycolate + Nicotinamide adenine dinucleotide phosphate in the cytosol. Glycolate dehydrogenase (NADP) (EC 1.1.1.79), encoded by k141_307966_flag_1_multi_4_0000_len_5067_4.
Subsystem: Glyoxylate Metabolism

- CO2 + H2O ⇌ H+ + Bicarbonate in the cytosol. HCO3 equilibration reaction (EC 4.2.1.1), encoded by k141_306323_flag_1_multi_3_0000_len_2438_3 (can also be spontaneous).
Subsystem: Butanoate metabolism

- 4-Methyl-5-(2-hydroxyethyl)-thiazole + ATP → 4-Methyl-5-(2-phosphoethyl)-thiazole + ADP + H+ in the cytosol. Hydroxyethylthiazole kinase, no gene assigned.
- Hydrogen peroxide + Reduced thioredoxin → 2 H2O + Oxidized thioredoxin in the cytosol. Hydrogen peroxide reductase (thioredoxin) (EC 1.11.1.15, 1.11.1.16), encoded by k141_156103_flag_1_multi_3_0000_len_3200_2 or k141_87971_flag_1_multi_3_0000_len_2559_3 or (k141_156103_flag_1_multi_3_0000_len_3200_2 and k141_87971_flag_1_multi_3_0000_len_2559_4).
Subsystem: Cofactor and Prosthetic Group Metabolism

- Acetyl-CoA + 20 H+ + 7 Malonyl CoA + 14 Nicotinamide adenine dinucleotide phosphate - reduced → 7 CO2 + 8 Coenzyme A + 6 H2O + Hexadecanoate (n-C16:0) + 14 Nicotinamide adenine dinucleotide phosphate in the cytosol. B-ketoacyl synthetase (palmitate, n-C16:0) (EC 2.3.1.41, 2.3.1.85), encoded by (k141_249897_flag_1_multi_3_0000_len_2912_1 and k141_32104_flag_1_multi_3_0000_len_2528_1 and k141_608650_flag_1_multi_3_0000_len_2359_1 and k141_646046_flag_1_multi_3_0000_len_1852_3) or (k141_249897_flag_1_multi_3_0000_len_2912_1 and k141_50197_flag_1_multi_2_0000_len_2513_4 and k141_608650_flag_1_multi_3_0000_len_2359_1 and k141_646046_flag_1_multi_3_0000_len_1852_3).
Subsystem: Fatty acid elongation

- GTP + H+ + D-Mannose 1-phosphate → GDP-D-mannose + Diphosphate in the cytosol. Mannose 1 phosphate guanylyltransferase (EC 2.7.7.13), encoded by k141_149841_flag_1_multi_3_0000_len_3051_4.
Subsystem: Fructose and mannose metabolism

- D-Glucose 6-phosphate → 1D-myo-Inositol 1-phosphate in the cytosol. Myo Inositol 1 phosphate synthase (EC 5.5.1.4), encoded by k141_29807_flag_1_multi_3_0000_len_1844_2.
Subsystem: Inositol phosphate metabolism

- Coenzyme A + (S)-Methylmalonate semialdehyde + Nicotinamide adenine dinucleotide → CO2 + Nicotinamide adenine dinucleotide - reduced + Propanoyl-CoA in the cytosol. (S)-Methylmalonate semialdehyde:NAD+ oxidoreductase (CoA-propanoylating) (EC 1.2.1.27), no gene assigned.
Subsystem: Propanoate metabolism

- ATP + Deamino-NAD+ + L-Glutamine + H2O → AMP + L-Glutamate + H+ + Nicotinamide adenine dinucleotide + Diphosphate in the cytosol. Nicotinate-mononucleotide adenylyltransferase (EC 6.3.5.1), encoded by k141_334176_flag_1_multi_1_0000_len_2198_2.
Subsystem: NAD Metabolism

- Ethanolamine + Reduced FMN + O2 → Acetaldehyde + FMN C17H19N4O9P + Nitrite + 6 H+ in the cytosol. Nitronate Monooxygenase, no gene assigned.
Subsystem: Redox Metabolism

- ATP + H2O → ADP + H+ + Phosphate in the cytosol. Nucleoside-triphosphatase (ATP) (EC 3.6.1.15, 3.6.1.3, 3.6.1.5, 3.6.1.8, 3.6.3.1, 3.6.3.10, 3.6.3.11, 3.6.3.12, 3.6.3.14, 3.6.3.15, 3.6.3.16, 3.6.3.17, 3.6.3.18, 3.6.3.19, 3.6.3.2, 3.6.3.20, 3.6.3.21, 3.6.3.22, 3.6.3.23, 3.6.3.24, 3.6.3.25, 3.6.3.26, 3.6.3.27, 3.6.3.28, 3.6.3.29, 3.6.3.3, 3.6.3.30, 3.6.3.31, 3.6.3.32, 3.6.3.33, 3.6.3.34, 3.6.3.35, 3.6.3.36, 3.6.3.37, 3.6.3.38, 3.6.3.39, 3.6.3.4, 3.6.3.40, 3.6.3.41, 3.6.3.42, 3.6.3.43, 3.6.3.44, 3.6.3.46, 3.6.3.47, 3.6.3.48, 3.6.3.49, 3.6.3.5, 3.6.3.50, 3.6.3.51, 3.6.3.52, 3.6.3.53, 3.6.3.54, 3.6.3.6, 3.6.3.7, 3.6.3.8, 3.6.3.9, 3.6.4.1, 3.6.4.10, 3.6.4.11, 3.6.4.12, 3.6.4.13, 3.6.4.2, 3.6.4.3, 3.6.4.4, 3.6.4.5, 3.6.4.6, 3.6.4.7, 3.6.4.8, 3.6.4.9), encoded by k141_365938_flag_1_multi_3_0000_len_4320_5.
- ATP + H2O → ADP + H+ + Phosphate in the cytosol. ATP maintenance requirement (EC 3.6.1.15, 3.6.1.3, 3.6.1.5), no gene assigned.
Subsystem: Biomass and maintenance functions

- 2-Oxoglutarate + Pyridoxamine 5'-phosphate → D-Glutamate + Pyridoxal 5'-phosphate in the cytosol. P52O, no gene assigned.
Subsystem: Vitamin B6 metabolism

- ATP + Bicarbonate + Pyruvate → ADP + H+ + Oxaloacetate + Phosphate in the cytosol. Pyruvate carboxylase (EC 6.4.1.1), encoded by k141_592670_flag_1_multi_3_0000_len_2433_3.
Subsystem: TCA cycle

- H+ + Phenylpyruvate → CO2 + Phenylacetaldehyde in the cytosol. Phenylpyruvate decarboxylase (EC 4.1.1.-, 4.1.1.43), encoded by k141_193004_flag_1_multi_2_0000_len_1842_2.
Subsystem: Aromatic Compounds Degradation, Phenylacetyl CoA Catabolom

- ATP + N2-Formyl-N1-(5-phospho-D-ribosyl)glycinamide + L-Glutamine + H2O → ADP + 2-(Formamido)-N1-(5-phospho-D-ribosyl)acetamidine + L-Glutamate + 2 H+ + Phosphate in the cytosol. Phosphoribosylformylglycinamidine synthase (EC 6.3.5.3), encoded by k141_404172_flag_1_multi_3_0000_len_3835_1.
- ATP + 2-(Formamido)-N1-(5-phospho-D-ribosyl)acetamidine → ADP + 5-amino-1-(5-phospho-D-ribosyl)imidazole + H+ + Phosphate in the cytosol. Phosphoribosylaminoimidazole synthetase (EC 6.3.3.1), encoded by k141_544037_flag_1_multi_3_0000_len_2033_1.
Subsystem: Nucleotides and nucleic acids

- 2 H+ + 2 Superoxide anion → Hydrogen peroxide + O2 in the cytosol. Superoxide dismutase (EC 1.15.1.1), encoded by k141_44445_flag_1_multi_4_0000_len_2662_3.
Subsystem: ROS Detoxification

- Pyruvate + L-Serine → L-Alanine + Hydroxypyruvate in the cytosol. Serine-pyruvate aminotransferase (EC 2.6.1.51), no gene assigned.
- H+ + Malonate semialdehyde ⇌ Acetaldehyde + CO2 in the cytosol. MSADC, no gene assigned.
Subsystem: Alanine, aspartate and glutamate metabolism

- 3 H2O + Hydrogen sulfide + 3 Nicotinamide adenine dinucleotide phosphate ⇌ 5 H+ + 3 Nicotinamide adenine dinucleotide phosphate - reduced + Sulfite in the cytosol. Sulfite reductase  NADPH2 (EC 1.8.1.2), no gene assigned.
Subsystem: Phosphate and sulfur

- DUMP + Reduced FMN + 5,10-Methylenetetrahydrofolate → DTMP + FMN C17H19N4O9P + 5,6,7,8-Tetrahydrofolate in the cytosol. TMDSf (EC 2.1.1.45), no gene assigned.
Subsystem: Nucleotide interconversion

- H2O + Thiamin → 4-Amino-5-hydroxymethyl-2-methylpyrimidine + 4-Methyl-5-(2-hydroxyethyl)-thiazole + H+ in the cytosol. Thiaminase (EC 3.5.99.2), no gene assigned.
Subsystem: Thiamine metabolism

- H+ [periplasm] + Toluene [cytosol] → H+ [cytosol] + Toluene [periplasm]. Toluene  transport out via proton antiport  cytosolperiplasm, no gene assigned.
Subsystem: Transport, solvent extrusion

- H2O [cytosol] + Phosphoenolpyruvate [cytosol] + UDP-N-acetyl-3-O-(1-carboxyvinyl)-D-glucosamine [extracellular space] → 3 H+ [cytosol] + Phosphate [cytosol] + Pyruvate [cytosol] + UDP-N-acetyl-3-O-(1-carboxyvinyl)-D-glucosamine [cytosol]. UACCpts, no gene assigned.
Subsystem: PEP-dependent transporter

- H2O + UDP-N-acetyl-D-glucosamine ⇌ N-Acetyl-D-mannosamine + H+ + UDP in the cytosol. UDP-N-acetyl-D-glucosamine 2-epimerase (Hydrolysis) (EC 3.2.1.183, 5.1.3.14, 5.1.3.7), encoded by k141_413653_flag_1_multi_5_0000_len_4003_2.
Subsystem: Aminosugar metabolism

- H2O + 2 H+ + Urea → CO2 + 2 Ammonium in the cytosol. Urease (EC 3.5.1.5), encoded by k141_592959_flag_1_multi_2_0000_len_5142_1 or (k141_443757_flag_1_multi_3_0000_len_2288_2 and k141_592959_flag_1_multi_2_0000_len_5142_1) or (k141_443757_flag_1_multi_3_0000_len_2288_3 and k141_592959_flag_1_multi_2_0000_len_5142_1 and k141_592959_flag_1_multi_2_0000_len_5142_5 and k141_592959_flag_1_multi_2_0000_len_5142_6 and k141_592959_flag_1_multi_2_0000_len_5142_7).
Subsystem: UREA CYCLE